One subsystem of SRR9274607.asm1 (Gibbons-Lab/2021_microbiome_course_data), a genome-scale metabolic model of an organism or community that the file does not name: 6 reactions and 3 genes.
The model file names no subsystems; reactions are grouped by the subsystem or pathway that their identifiers have in BiGG, VMH, KEGG or MetaCyc, so a group may be only a fragment of its pathway.

reaction | equation | compartment | EC | gene rule | PMID
Benzoate CoA ligase | ATP + Benzoate + Coenzyme A + 4 H+ => AMP + Benzoyl-CoA + Diphosphate | cytosol | 6.2.1.25 | k141_1988_16 | -
Benzoylsuccinyl-CoA thiolase | Coenzyme A + 4 H+ + O-Succinylbenzoyl-CoA <=> Benzoyl-CoA + Succinyl-CoA | cytosol | - | - | -
Succinyl:benzoate CoA transferase | Benzoate + 4 H+ + Succinyl-CoA <=> Benzoyl-CoA + Succinate | cytosol | - | k141_564_13 | -
Succinyl:4-hydroxybenzoate CoA transferase | 4-Hydroxybenzoate + Succinyl-CoA <=> 4 hydroxybenoyl CoA + Succinate | cytosol | - | k141_564_13 | -
4-hydroxybenzoate--coenzyme A ligase | 4-Hydroxybenzoate + ATP + Coenzyme A => 4 hydroxybenoyl CoA + AMP + Diphosphate | cytosol | 6.2.1.27 | k141_1988_16 | -
2-[hydroxy(phenyl)methyl]-succinyl-CoA dehydrogenase | (Hydroxymethylphenyl)succinyl-CoA + Nicotinamide adenine dinucleotide <=> H+ + Nicotinamide adenine dinucleotide - reduced + O-Succinylbenzoyl-CoA | cytosol | - | k141_564_52 | -

Genes: k141_1988_16, k141_564_52, k141_564_13

Subsystem: Aromatic Compound degradation